AGORA2 Escherichia coli DEC3E: genome-scale metabolic model of Escherichia coli DEC3E (version 2.01)
AGORA2 reconstructs the metabolism of human-associated microbes: drafts from KBase/ModelSEED refined with the DEMETER pipeline (Heinken et al. 2023, PMID 36658342).

The model has 3555 reactions, 3118 metabolites and 1376 genes. Metabolites by compartment: cytosol 2008, extracellular space 555, periplasm 555.

Subsystems (reactions, genes):
- Transport, periplasmatic: 1140, 0
- Exchange/demand reaction: 575, 119
- Glycerophospholipid metabolism: 191, 68
- Drug metabolism: 184, 4
- Fatty acid synthesis: 132, 13
- Nucleotide interconversion: 85, 74
- Arginine and proline metabolism: 45, 73
- Cell wall biosynthesis: 39, 36
- Reactions with no subsystem: 39, 21
- Glycolysis/gluconeogenesis: 36, 60
- Xenobiotics metabolism: 36, 41
- Pyruvate metabolism: 35, 68
- Valine, leucine, and isoleucine metabolism: 32, 37
- Phenylalanine metabolism: 32, 37
- Fructose and mannose metabolism: 32, 55
- Methionine and cysteine metabolism: 30, 41
- Lipopolysaccharide biosynthesis: 30, 32
- Pentose phosphate pathway: 29, 33
- Folate metabolism: 29, 31
- Ubiquinone and other terpenoid-quinone biosynthesis: 28, 18
- Pentose and glucuronate interconversions: 27, 44
- Starch and sucrose metabolism: 26, 27
- Citric acid cycle: 24, 36
- Flavonoid, isoflavonoid, and polyphenol metabolism: 24, 21
- Pyrimidine synthesis: 23, 22
- Lysine metabolism: 21, 23
- Fatty acid oxidation: 21, 23
- Vitamin B12 metabolism: 21, 16
- Glycine, serine, alanine, and threonine metabolism: 21, 31
- Terpenoid backbone biosynthesis: 20, 17
- Biotin metabolism: 19, 13
- NAD metabolism: 19, 25
- Propanoate metabolism: 18, 33
- Tryptophan metabolism: 18, 26
- Peptide metabolism: 18, 11
- Aminosugar metabolism: 17, 29
- Pyrimidine catabolism: 16, 18
- Glyoxylate and dicarboxylate metabolism: 16, 37
- Purine catabolism: 16, 21
- Miscellaneous: 16, 29
- Histidine metabolism: 16, 20
- Vitamin B6 metabolism: 15, 22
- Vitamin B2 metabolism: 15, 19
- Thiamine metabolism: 15, 21
- Galactose metabolism: 15, 21
- Alanine and aspartate metabolism: 14, 23
- CoA synthesis: 13, 13
- Purine synthesis: 13, 13
- Glutathione metabolism: 12, 24
- Glutamate metabolism: 12, 19
- Sulfur metabolism: 12, 21
- Inositol phosphate metabolism: 11, 10
- Sphingolipid metabolism: 10, 7
- Tyrosine metabolism: 9, 16
- Urea cycle: 9, 19
- Heme synthesis: 9, 11
- Ascorbate and aldarate metabolism: 8, 12
- Butanoate metabolism: 8, 7
- Beta-alanine metabolism: 8, 18
- N-glycan degradation: 7, 8
- Nitrogen metabolism: 7, 6
- Bile acid metabolism: 6, 2
- Plant polysaccharide degradation: 6, 5
- Nucleotide sugar metabolism: 6, 11
- Others: 6, 8
- Methane metabolism: 5, 6
- Cholesterol metabolism: 5, 6
- O-glycan degradation: 5, 3
- Naphthalene degradation: 5, 3
- Unassigned: 5, 9
- Aminobenzoate degradation: 4, 5
- Nucleotide salvage pathway: 4, 6
- Phenylpropanoid biosynthesis: 4, 2
- Squalene and cholesterol synthesis: 4, 7
- Geraniol degradation: 4, 8
- Vitamin A metabolism: 4, 8
- Fluorobenzoate degradation: 3, 1
- Benzoate degradation: 3, 2
- Tetrahydrobiopterin metabolism: 3, 2
- Primary amine metabolism: 3, 4
- Fatty acid biosynthesis: 3, 2
- Taurine and hypotaurine metabolism: 3, 7
- ROS detoxification: 3, 11
- Polycyclic aromatic hydrocarbon degradation: 2, 1
- Zeatin biosynthesis: 2, 2
- Toluene degradation: 2, 3
- Atrazine degradation: 2, 2
- Oxidative phosphorylation: 2, 3
- Steroid metabolism: 2, 4
- Biosynthesis of siderophore group nonribosomal peptides: 2, 3
- Polyketide sugar unit biosynthesis: 2, 2
- Diterpenoid biosynthesis: 2, 1
- tRNA Charging: 2, 3
- Bile acid synthesis: 2, 6
- Histone phosphorylation: 2, 5
- Limonene and pinene degradation: 2, 2
- CoA catabolism: 2, 3
- Isoquinoline alkaloid biosynthesis: 2, 3
- Selenoamino acid metabolism: 2, 4
- Carbon fixation pathways in prokaryotes: 1, 4
- Glycine, serine and threonine metabolism: 1, 1
- Transport, extracellular: 1, 0
- Nicotine degradation: 1, 1
- Heparan sulfate degradation: 1, 2
- Glycosphingolipid metabolism: 1, 2
- Arachidonic acid metabolism: 1, 2
- D-Arginine and D-ornithine metabolism: 1, 2
- Cyanoamino acid metabolism: 1, 2
- Lipoate metabolism: 1, 1
- Carbon fixation in photosynthetic organisms: 1, 1